Pyrimidine Metabolism (SMP0447816)

Organism: Afipia birgiae 34632
Category: Metabolite Pathway / Metabolic
Propagated by homology from SMP0000959

Summary:
The metabolism of pyrimidines begins with L-glutamine interacting with water molecule and a hydrogen carbonate through an ATP driven carbamoyl phosphate synthetase resulting in a hydrogen ion, an ADP, a phosphate, an L-glutamic acid and a carbamoyl phosphate. The latter compound interacts with an L-aspartic acid through a aspartate transcarbamylase resulting in a phosphate, a hydrogen ion and a N-carbamoyl-L-aspartate. The latter compound interacts with a hydrogen ion through a dihydroorotase resulting in the release of a water molecule and a 4,5-dihydroorotic acid. This compound interacts with an ubiquinone-1 through a dihydroorotate dehydrogenase, type 2 resulting in a release of an ubiquinol-1 and an orotic acid. The orotic acid then interacts with a phosphoribosyl pyrophosphate through a orotate phosphoribosyltransferase resulting in a pyrophosphate and an orotidylic acid. The latter compound then interacts with a hydrogen ion through an orotidine-5 '-phosphate decarboxylase, resulting in an release of carbon dioxide and an Uridine 5' monophosphate. The Uridine 5' monophosphate process to get phosphorylated by an ATP driven UMP kinase resulting in the release of an ADP and an Uridine 5--diphosphate. Uridine 5-diphosphate can be metabolized in multiple ways in order to produce a Deoxyuridine triphosphate. 1.-Uridine 5-diphosphate interacts with a reduced thioredoxin through a ribonucleoside diphosphate reductase 1 resulting in the release of a water molecule and an oxidized thioredoxin and an dUDP. The dUDP is then phosphorylated by an ATP through a nucleoside diphosphate kinase resulting in the release of an ADP and a DeoxyUridine triphosphate. 2.-Uridine 5-diphosphate interacts with a reduced NrdH glutaredoxin-like protein through a Ribonucleoside-diphosphate reductase 1 resulting in a release of a water molecule, an oxidized NrdH glutaredoxin-like protein and a dUDP. The dUDP is then phosphorylated by an ATP through a nucleoside diphosphate kinase resulting in the release of an ADP and a DeoxyUridine triphosphate. 3.-Uridine 5-diphosphate is phosphorylated by an ATP-driven nucleoside diphosphate kinase resulting in an ADP and an Uridinetriphosphate. The latter compound interacts with a reduced flavodoxin through ribonucleoside-triphosphate reductase resulting in the release of an oxidized flavodoxin, a water molecule and a Deoxyuridine triphosphate 4.-Uridine 5-diphosphate is phosphorylated by an ATP-driven nucleoside diphosphate kinase resulting in an ADP and an Uridinetriphosphate The uridine triphosphate interacts with a L-glutamine and a water molecule through an ATP driven CTP synthase resulting in an ADP, a phosphate, a hydrogen ion, an L-glutamic acid and a cytidine triphosphate. The cytidine triphosphate interacts with a reduced flavodoxin through a ribonucleoside-triphosphate reductase resulting in the release of a water molecule, an oxidized flavodoxin and a dCTP. The dCTP interacts with a water molecule and a hydrogen ion through a dCTP deaminase resulting in a release of an ammonium molecule and a Deoxyuridine triphosphate. 5.-Uridine 5-diphosphate is phosphorylated by an ATP-driven nucleoside diphosphate kinase resulting in an ADP and an Uridinetriphosphate The uridine triphosphate interacts with a L-glutamine and a water molecule through an ATP driven CTP synthase resulting in an ADP, a phosphate, a hydrogen ion, an L-glutamic acid and a cytidine triphosphate. The cytidine triphosphate then interacts spontaneously with a water molecule resulting in the release of a phosphate, a hydrogen ion and a CDP. The CDP then interacts with a reduced NrdH glutaredoxin-like protein through a ribonucleoside-diphosphate reductase 2 resulting in the release of a water molecule, an oxidized NrdH glutaredoxin-like protein and a dCDP. The dCDP is then phosphorylated through an ATP driven nucleoside diphosphate kinase resulting in an ADP and a dCTP. The dCTP interacts with a water molecule and a hydrogen ion through a dCTP deaminase resulting in a release of an ammonium molecule and a Deoxyuridine triphosphate. 6.-Uridine 5-diphosphate is phosphorylated by an ATP-driven nucleoside diphosphate kinase resulting in an ADP and an Uridinetriphosphate The uridine triphosphate interacts with a L-glutamine and a water molecule through an ATP driven CTP synthase resulting in an ADP, a phosphate, a hydrogen ion, an L-glutamic acid and a cytidine triphosphate. The cytidine triphosphate then interacts spontaneously with a water molecule resulting in the release of a phosphate, a hydrogen ion and a CDP. The CDP interacts with a reduced thioredoxin through a ribonucleoside diphosphate reductase 1 resulting in a release of a water molecule, an oxidized thioredoxin and a dCDP. The dCDP is then phosphorylated through an ATP driven nucleoside diphosphate kinase resulting in an ADP and a dCTP. The dCTP interacts with a water molecule and a hydrogen ion through a dCTP deaminase resulting in a release of an ammonium molecule and a Deoxyuridine triphosphate. The deoxyuridine triphosphate then interacts with a water molecule through a nucleoside triphosphate pyrophosphohydrolase resulting in a release of a hydrogen ion, a phosphate and a dUMP. The dUMP then interacts with a methenyltetrahydrofolate through a thymidylate synthase resulting in a dihydrofolic acid and a 5-thymidylic acid. Then 5-thymidylic acid is then phosphorylated through a nucleoside diphosphate kinase resulting in the release of an ADP and thymidine 5'-triphosphate.